Path2Models BMID000000140590: Isoquinoline alkaloid biosynthesis
Organism: Methylobacterium extorquens (strain CM4 / NCIMB 13688)
3 reactions and 3 genes.
The model assigns no subsystems; reactions are grouped by the KEGG pathway of their KEGG reaction, so a group may be only a fragment of its pathway. Arrows are two-way because the pipeline did not curate directions.

1. 4-(2-Aminoethyl)-1,2-benzenediol:oxygen oxidoreductase(deaminating)(flavin-containing), EC 1.4.3.21, 1.4.3.4, 1.4.3.6, 1.4.9.2
   H2O + dopamine + dioxygen <-> 3,4-dihydroxyphenylacetaldehyde + NH4(+) + hydrogen peroxide  (intracellular)
   Genes: Mchl_4843

2. L-Tyrosine:oxygen oxidoreductase (deaminating), EC 1.4.3.2
   H(+) + H2O + dioxygen + L-tyrosine zwitterion <-> H(+) + NH4(+) + 3-(4-hydroxyphenyl)pyruvate + hydrogen peroxide  (intracellular)
   Genes: Mchl_1874 or Mchl_2344

3. L-tyrosine:2-oxoglutarate aminotransferase, EC 2.6.1.1, 2.6.1.5, 2.6.1.57, 2.6.1.9
   2-oxoglutarate + L-tyrosine zwitterion <-> 3-(4-hydroxyphenyl)pyruvate + L-glutamate  (intracellular)
   Genes: Mchl_2344 or Mchl_1874